universe_cyanobacteria (cdanielmachado/carveme): Respiratory chain
Organism: an organism or community that the file does not name
6 reactions.
The model file names no subsystems; reactions are grouped by the subsystem or pathway that their identifiers have in BiGG, VMH, KEGG or MetaCyc, so a group may be only a fragment of its pathway.

reaction | equation | compartment | EC | gene rule | PMID
FADOX | FADH2 + Menaquinone 6 → FAD + Menaquinol 6 | cytosol | - | - | -
FRDO | Oxidized ferredoxin + NADPH → Reduced ferredoxin + NADP+ + H+ | cytosol | 1.18.1.2 | - | -
HYDA1 | Hydrogen [extracellular space] + 2 H+ [cytosol] + Menaquinone 6 [cytosol] → 2 H+ [extracellular space] + Menaquinol 6 [cytosol] | several | - | - | -
LDH D1 | D-Lactate + Menaquinone 6 → Menaquinol 6 + Pyruvate | cytosol | - | - | -
NADPHQR | H+ + Menaquinone 6 + NADPH → Menaquinol 6 + NADP+ | cytosol | - | - | -
NDH 1 | 3 H+ [cytosol] + Menaquinone 6 [cytosol] + NADPH [cytosol] → 2 H+ [extracellular space] + Menaquinol 6 [cytosol] + NADP+ [cytosol] | several | - | - | -